One subsystem of KBase model GCF_000013325.1, a genome-scale metabolic model of Novosphingobium aromaticivorans DSM 12444: 8 reactions and 7 genes.
The model file names no subsystems; reactions are grouped by the subsystem or pathway that their identifiers have in BiGG, VMH, KEGG or MetaCyc, so a group may be only a fragment of its pathway.

- 1-deoxy-D-xylulose5-phosphate + 3-Amino-2-oxopropyl phosphate => 2 H2O + Phosphate + H+ + Pyridoxine phosphate in the cytosol. pyridoxine 5'-phosphate synthase (EC 2.6.99.2), encoded by SARO_RS04555. KEGG R05838.
- O2 + Pyridoxine phosphate => Pyridoxal phosphate + H2O2 in the cytosol. Pyridoxine 5-phosphate:oxygen oxidoreductase (deaminating) (EC 1.4.3.5), encoded by SARO_RS10265 and SARO_RS00240. KEGG R00278.
- H2O + NAD + D-Erythrose4-phosphate => NADH + 2 H+ + 4-Phosphoerythronate in the cytosol. D-erythrose 4-phosphate:NAD+ oxidoreductase (EC 1.2.1.72), encoded by SARO_RS09870. KEGG R01825.
- H2O + O2 + Pyridoxamine phosphate => NH3 + Pyridoxal phosphate + H2O2 in the cytosol. Pyridoxamine-5'-phosphate:oxygen oxidoreductase (deaminating) (EC 1.4.3.5), encoded by SARO_RS10265 and SARO_RS00240. KEGG R00277.
- NAD + 4-(Phosphonooxy)-threonine <=> NADH + H+ + 2-Amino-3-oxo-4-phosphonooxybutyrate in the cytosol. NAD-dependent threonine 4-phosphate dehydrogenase (EC 1.1.1.262), encoded by SARO_RS04440. KEGG R05681.
- H2O + 4-(Phosphonooxy)-threonine => Phosphate + 4-Hydroxy-L-threonine in the cytosol. O-Phospho-4-hydroxy-L-threonine phospho-lyase (adding water) (EC 4.2.3.1), encoded by SARO_RS04600. KEGG R05086.
- 2-Oxoglutarate + 4-(Phosphonooxy)-threonine <=> L-Glutamate + 2-Oxo-3-hydroxy-4-phosphobutanoate in the cytosol. O-Phospho-4-hydroxy-L-threonine:2-oxoglutarate aminotransferase (EC 2.6.1.52), encoded by SARO_RS13600. KEGG R05085.
- L-Glutamine + Glyceraldehyde3-phosphate + D-Ribulose5-phosphate => 3 H2O + Phosphate + Pyridoxal phosphate + L-Glutamate + H+ in the cytosol. Pyridoxal 5-phosphate synthase, no gene assigned.

Subsystem: Vitamin B6 metabolism